The Consensus Genome-Scale Metabolic Model of Yeast (hongzhonglu/digital_cell_course): Porphyrin and chlorophyll metabolism
Organism: Saccharomyces cerevisiae S288C
13 reactions and 16 genes.

1. 5-aminolevulinate synthase, EC 2.3.1.37
   H+ + L-glycine + succinyl-CoA → 5-aminolevulinate + carbon dioxide + coenzyme A  (mitochondrion)
   Genes: HEM1 [YDR232W]
   KEGG R00830; MetaNetX MNXR95695

2. porphobilinogen synthase, EC 4.2.1.24
   2 5-aminolevulinate → H+ + 2 H2O + porphobilinogen  (cytoplasm)
   Genes: HEM2 [YGL040C]
   KEGG R00036; MetaNetX MNXR103095

3. hydroxymethylbilane synthase, EC 2.5.1.61
   H2O + 4 porphobilinogen → 4 ammonium + preuroporphyrinogen  (cytoplasm)
   Genes: HEM3 [YDL205C]
   KEGG R00084; MetaNetX MNXR100658

4. uroporphyrinogen-III synthase, EC 4.2.1.75
   preuroporphyrinogen → H2O + uroporphyrinogen III  (cytoplasm)
   Genes: HEM4 [YOR278W]
   KEGG R03165; MetaNetX MNXR105139

5. uroporphyrinogen decarboxylase (uroporphyrinogen III), EC 4.1.1.37
   4 H+ + uroporphyrinogen III → 4 carbon dioxide + coproporphyrinogen III  (cytoplasm)
   Genes: HEM12 [YDR047W]
   KEGG R03197; MetaNetX MNXR105140

6. coproporphyrinogen oxidase (O2 required), EC 1.3.3.3
   coproporphyrinogen III + 2 H+ + oxygen → 2 carbon dioxide + 2 H2O + protoporphyrinogen  (cytoplasm)
   Genes: HEM13 [YDR044W]
   KEGG R03220; MetaNetX MNXR96880

7. uroporphyrinogen methyltransferase, EC 2.1.1.107
   2 S-adenosyl-L-methionine + uroporphyrinogen III → H+ + precorrin-2 + 2 S-adenosyl-L-homocysteine  (cytoplasm)
   Genes: MET1 [YKR069W]
   KEGG R03194; MetaNetX MNXR105137

8. protoporphyrinogen oxidase, EC 1.3.3.4
   3 oxygen + 2 protoporphyrinogen → 6 H2O + 2 protoporphyrin  (mitochondrion)
   Genes: HEM14 [YER014W]
   KEGG R03222; MetaNetX MNXR103132

9. ferrochelatase, EC 4.99.1.1
   iron(2+) + protoporphyrin → ferroheme b + 2 H+  (mitochondrion)
   Genes: HEM15 [YOR176W]
   KEGG R00310; MetaNetX MNXR99471

10. Heme O synthase, EC 2.5.1.-
   farnesyl diphosphate + ferroheme b + H2O → diphosphate + heme o  (mitochondrion)
   Genes: COX10 [YPL172C]
   Evidence: PMID 11788607
   KEGG R07411; MetaNetX MNXR100596

11. heme O monooxygenase, EC 1.18.1.6
   heme o + NADH + oxygen → H2O + heme a + NAD  (mitochondrion)
   Genes: COX15 [YER141W] or (ARH1 [YDR376W] and YAH1 [YPL252C])
   Evidence: PMID 11788607
   MetaNetX MNXR100595

12. Cytochrome c apocytochrome-c-lyase, EC 4.4.1.17, 4.4.1.-
   Cytochrome c ⇌ ferroheme b + Apocytochrome c  (mitochondrion)
   Genes: CYC3 [YAL039C] or CYT2 [YKL087C]
   KEGG R02480; MetaNetX MNXR138510
   Note: added after new annotation (PR #142) | MetaNetX ID curated (PR #220)

13. Fe(II):oxygen oxidoreductase; Fe2+:oxygen oxidoreductase, EC 1.16.3.1
   4 H+ + 4 iron(2+) + oxygen ⇌ 2 H2O + 4 iron(3+)  (mitochondrion)
   Genes: YFH1 [YDL120W]
   KEGG R00078; MetaNetX MNXR99561
   Note: added after new annotation (PR #142)